Chloroalkane and chloroalkene degradation in Escherichia coli O55:H7 (strain CB9615 / EPEC)
Subsystem of Path2Models BMID000000141522, a genome-scale metabolic model of Escherichia coli O55:H7 (strain CB9615 / EPEC). It holds 5 reactions and 7 genes.
The model assigns no subsystems; reactions are grouped by the KEGG pathway of their KEGG reaction, so a group may be only a fragment of its pathway. Arrows are two-way because the pipeline did not curate directions.

1. trans-3-Chloro-2-propene-1-ol:NAD+ oxidoreductase (MNXR15972_i), EC 1.1.1.1
   H(+) + NADH(2-) + trans-3-Chloroallyl aldehyde ⇌ 3-chloroprop-2-en-1-ol + NAD(+)  (intracellular)
   Genes: G2583_0469 or G2583_1513 or G2583_1841 or G2583_4325

2. cis-3-chloro-2-propene-1-ol:NAD+ oxidoreductase (MNXR15973_i), EC 1.1.1.1
   H(+) + NADH(2-) + cis-3-Chloroallyl aldehyde ⇌ cis-3-chloroprop-2-en-1-ol + NAD(+)  (intracellular)
   Genes: G2583_0469 or G2583_1513 or G2583_1841 or G2583_4325

3. toluene dioxygenase (MNXR61047_i), EC 1.14.12.11
   4 H(+) + 3 Cl(-) + glyoxylate + NAD(+) ⇌ H(+) + NADH(2-) + trichloroethene + H2O + dioxygen  (intracellular)
   Genes: G2583_3070 or G2583_3072

4. toluene dioxygenase (MNXR61048_i), EC 1.14.12.11
   5 H(+) + 2 formate + 3 Cl(-) + NAD(+) ⇌ H(+) + NADH(2-) + trichloroethene + 2 H2O + dioxygen  (intracellular)
   Genes: G2583_3070 or G2583_3072

5. Chloroacetaldehyde:NAD+ oxidoreductase (MNXR16009_i), EC 1.2.1.-, 1.2.1.3
   2 H(+) + NADH(2-) + chloroacetate ⇌ chloroacetaldehyde + H2O + NAD(+)  (intracellular)
   Genes: MetaCyc_GI1N_464_MONOMER